KBase model GCF_000144695.1: Riboflavin metabolism
Organism: Acetohalobium arabaticum DSM 5501
9 reactions and 5 genes.
The model file names no subsystems; reactions are grouped by the subsystem or pathway that their identifiers have in BiGG, VMH, KEGG or MetaCyc, so a group may be only a fragment of its pathway.

1. D-ribulose 5-phosphate formate-lyase (L-3,4-dihydroxybutan-2-one 4-phosphate-forming), EC 4.1.99.12
   D-Ribulose5-phosphate → Formate + H+ + 3-4-dihydroxy-2-butanone4-phosphate  (cytosol)
   Genes: acear_RS07390

2. 5-amino-6-(D-ribitylamino)uracil butanedionetransferase, EC 2.5.1.78
   4--1-D-Ribitylamino-5-aminouracil + 3-4-dihydroxy-2-butanone4-phosphate ⇌ 2 H2O + Phosphate + H+ + 6-7-Dimethyl-8--1-D-ribityllumazine  (cytosol)
   Genes: acear_RS07385

3. 6,7-Dimethyl-8-(1-D-ribityl)lumazine:6,7-dimethyl-8-(1-D-ribityl)lumazine 2,3-butanediyltransferase, EC 2.5.1.9
   H+ + 2 6-7-Dimethyl-8--1-D-ribityllumazine → Riboflavin + 4--1-D-Ribitylamino-5-aminouracil  (cytosol)
   Genes: acear_RS07395

4. ATP:riboflavin 5'-phosphotransferase, EC 2.7.1.26
   ATP + Riboflavin ⇌ ADP + FMN + H+  (cytosol)
   Genes: acear_RS08225

5. ATP:FMN adenylyltransferase, EC 2.7.7.2
   ATP + FMN → PPi + FAD  (cytosol)
   Genes: acear_RS08225

6. GTP 7,8-8,9-dihydrolase (diphosphate-forming), EC 3.5.4.25
   3 H2O + GTP → PPi + Formate + 3 H+ + 2,5-Diamino-6-(5'-phosphoribosylamino)-4-pyrimidineone  (cytosol)
   Genes: acear_RS07390

7. 2,5-Diamino-6-hydroxy-4-(5-phosphoribosylamino)-pyrimidine 2-aminohydrolase, EC 3.5.4.26
   H2O + H+ + 2,5-Diamino-6-(5'-phosphoribosylamino)-4-pyrimidineone → NH3 + 5-Amino-6--5-phosphoribosylaminouracil  (cytosol)
   Genes: acear_RS07400

8. 5-amino-6-(5-phosphoribitylamino)uracil:NADP+ 1'-oxidoreductase, EC 1.1.1.193
   NADP + 5-Amino-6--5-phosphoribitylaminouracil ⇌ NADPH + H+ + 5-Amino-6--5-phosphoribosylaminouracil  (cytosol)
   Genes: acear_RS07400

9. pyrimidine phosphatase, EC 3.1.3.-, 3.1.3.104
   H2O + 5-Amino-6--5-phosphoribitylaminouracil → Phosphate + 4--1-D-Ribitylamino-5-aminouracil  (cytosol)

Genes: acear_RS07390, acear_RS08225, acear_RS07385, acear_RS07395, acear_RS07400